Organism: Homo sapiens
Category: Metabolite Pathway / Metabolic

## Description
A triglyceride (TG, triacylglycerol, TAG, or triacylglyceride) is an ester derived from glycerol and three fatty acids. Triglycerides are the main constituents of body fat in humans and other animals, as well as vegetable fat. They are also present in the blood to enable the bidirectional transference of adipose fat and blood glucose from the liver, and are a major component of human skin oils. (Wikipedia) De novo biosynthesis of triglycerides is also known as the phosphatidic acid pathway, and it is mainly associated with the liver and adipose tissue. All membrane-localized enzymes are coloured dark green in the image. First, dihydroxyacetone phosphate (or glycerone phosphate) from glycolysis is used by the cytosolic enzyme glycerol-3-phosphate dehydrogenase [NAD(+)] to synthesize sn-glycerol 3-phosphate. Second, the mitochondrial outer membrane enzyme glycerol-3-phosphate acyltransferase esterifies an acyl-group to the sn-1 position of sn-glycerol 3-phosphate to form 1-acyl-sn-glycerol 3-phosphate (lysophosphatidic acid or LPA). The next three steps are localized to the endoplasmic reticulum membrane. The enzyme 1-acyl-sn-glycerol-3-phosphate acyltransferase converts LPA into phosphatidic acid (1,2-diacyl-sn-glycerol 3-phosphate) by esterifying an acyl-group to the sn-2 position of the glycerol backbone. Next, magnesium-dependent phosphatidate phosphatase catalyzes the conversion of phosphatidic acid into diacylglycerol. Last, the enzyme diacylglycerol O-acyltransferase synthesizes triacylglycerol from diacylglycerol and a fatty acyl-CoA.

## Steps
1. NADH + Dihydroxyacetone phosphate + Hydrogen Ion => NAD + Glycerol 3-phosphate; catalysed by Glycerol-3-phosphate dehydrogenase [NAD(+)], cytoplasmic (GPD1)
2. Docosadienoyl-CoA + Glycerol 3-phosphate => Coenzyme A + LPA(22:2(13Z,16Z)/0:0); catalysed by Glycerol-3-phosphate acyltransferase 1, mitochondrial (GPAM)
3. alpha-Linolenoyl-CoA + LPA(22:2(13Z,16Z)/0:0) => Coenzyme A + PA(22:2(13Z,16Z)/18:3(9Z,12Z,15Z)); catalysed by 1-acyl-sn-glycerol-3-phosphate acyltransferase alpha (AGPAT1)
4. Water + PA(22:2(13Z,16Z)/18:3(9Z,12Z,15Z)) => DG(22:2(13Z,16Z)/18:3(9Z,12Z,15Z)/0:0) + Phosphate; catalysed by Phosphatidate phosphatase LPIN1 (LPIN1)
5. Docosahexaenoyl-CoA + DG(22:2(13Z,16Z)/18:3(9Z,12Z,15Z)/0:0) => Coenzyme A + TG(22:2(13Z,16Z)/18:3(9Z,12Z,15Z)/22:6(4Z,7Z,10Z,13Z,16Z,19Z)); catalysed by Diacylglycerol O-acyltransferase 1 (DGAT1)

## Linked pathways
Glycolysis via Dihydroxyacetone phosphate

## Proteins
Glycerol-3-phosphate acyltransferase 1, mitochondrial (GPAM, Q9HCL2); Glycerol-3-phosphate dehydrogenase [NAD(+)], cytoplasmic (GPD1, P21695); 1-acyl-sn-glycerol-3-phosphate acyltransferase alpha (AGPAT1, Q99943); Diacylglycerol O-acyltransferase 1 (DGAT1, O75907); Phosphatidate phosphatase LPIN1 (LPIN1, Q14693)

## Metabolites
Coenzyme A; DG(22:2(13Z,16Z)/18:3(9Z,12Z,15Z)/0:0); Dihydroxyacetone phosphate; Docosadienoyl-CoA; Docosahexaenoyl-CoA; Glycerol 3-phosphate; Hydrogen Ion; LPA(22:2(13Z,16Z)/0:0); NAD; NADH; PA(22:2(13Z,16Z)/18:3(9Z,12Z,15Z)); Phosphate; TG(22:2(13Z,16Z)/18:3(9Z,12Z,15Z)/22:6(4Z,7Z,10Z,13Z,16Z,19Z)); Water; alpha-Linolenoyl-CoA

## References
PMID 18238778, PMID 21873652, PMID 16214399, PMID 8944226, PMID 24549054, PMID 7772607, PMID 14702039, PMID 17974005

Pathway: De Novo Triacylglycerol Biosynthesis TG(22:2(13Z,16Z)/18:3(9Z,12Z,15Z)/22:6(4Z,7Z,10Z,13Z,16Z,19Z)) (SMP0025173, PW026048)